# Metabolic pathways - Desulfomicrobium sp. ZS1 (part 3 of 6)
KEGG pathway desu01100
Organism: Desulfomicrobium sp. ZS1 (Prokaryotes > Bacteria > Thermodesulfobacteriota > Desulfomicrobium)
Genes are placed on KEGG's reference pathway by orthology. The organism may not use every step.

De novo purine biosynthesis, PRPP + glutamine => IMP (module M00048, partly present):
10. 1-(5'-Phosphoribosyl)-5-amino-4-imidazolecarboxamide <=> 1-(5'-Phosphoribosyl)-5-formamido-4-imidazolecarboxamide. 10-Formyltetrahydrofolate + 1-(5'-Phosphoribosyl)-5-amino-4-imidazolecarboxamide <=> Tetrahydrofolate + 1-(5'-Phosphoribosyl)-5-formamido-4-imidazolecarboxamide (R04560, EC 2.1.2.3). Catalysed by phosphoribosylaminoimidazolecarboxamide formyltransferase / IMP cyclohydrolase: NLA06_15075.
11. 1-(5'-Phosphoribosyl)-5-formamido-4-imidazolecarboxamide <=> IMP. IMP + H2O <=> 1-(5'-Phosphoribosyl)-5-formamido-4-imidazolecarboxamide (R01127, EC 3.5.4.10). Catalysed by phosphoribosylaminoimidazolecarboxamide formyltransferase / IMP cyclohydrolase: NLA06_15075.

Reductive citrate cycle (Arnon-Buchanan cycle) (module M00173, partly present):
1. Acetyl-CoA <=> Pyruvate. Reaction R01196 (NLA06_00445, NLA06_12005, NLA06_13530, NLA06_00450, NLA06_12000, NLA06_13535, nifJ), as in the alternative to steps 1-3 of module M00307. Alternatively: Reaction R10866 (nifJ), as in the alternative to steps 1-3 of module M00307.
2. Pyruvate <=> Phosphoenolpyruvate. ATP + Pyruvate + H2O <=> AMP + Phosphoenolpyruvate + Orthophosphate (R00199, EC 2.7.9.2). Catalysed by pyruvate, water dikinase: NLA06_02790, NLA06_02795, NLA06_04535, NLA06_10010, ppsA (NLA06_11890).
3. Phosphoenolpyruvate <=> Oxaloacetate. Reaction R00345. No gene is listed for this step.
- Alternative to steps 2-3: Pyruvate <=> Oxaloacetate. ATP + Pyruvate + HCO3- <=> ADP + Orthophosphate + Oxaloacetate (R00344, EC 6.4.1.1). Catalysed by pyruvate carboxylase: NLA06_04530.
4. Oxaloacetate <=> (S)-Malate. Reaction R00342. No gene is listed for this step.
5. (S)-Malate <=> Fumarate. Reaction R01082 (NLA06_15280, NLA06_15275, fumC), as in step 9 of module M00009.
6. Fumarate <=> Succinate. Reaction R02164 (NLA06_15290, NLA06_15285, NLA06_15295), as in step 8 of module M00009.
7. Succinate <=> Succinyl-CoA. Reaction R00405 (NLA06_05965, sucD, NLA06_05970), as in step 7 of module M00009.
8. Succinyl-CoA <=> 2-Oxoglutarate. Reaction R01197 (NLA06_00445, NLA06_12005, NLA06_13530, NLA06_00450, NLA06_12000, NLA06_13535, NLA06_00440, NLA06_13525, NLA06_00455, NLA06_13540), as in the alternative to steps 4-5 of module M00009.
9. 2-Oxoglutarate <=> Isocitrate. Reaction R00267 (icd), as in step 3 of module M00010.
10. Isocitrate <=> cis-Aconitate. Reaction R01900 (NLA06_15955), as in step 2 of module M00010.
11. cis-Aconitate <=> Citrate. Reaction R01325 (NLA06_15955), as in step 2 of module M00010.
12. Citrate <=> (3S)-Citryl-CoA. Reaction R01322. No gene is listed for this step.
13. (3S)-Citryl-CoA <=> Oxaloacetate + Acetyl-CoA. Reaction R00354. No gene is listed for this step.

Reductive pentose phosphate cycle (Calvin cycle) (module M00165, partly present):
1. CO2 + D-Ribulose 1,5-bisphosphate <=> 3-Phospho-D-glycerate. Reaction R00024. No gene is listed for this step.
2. 3-Phospho-D-glycerate <=> 3-Phospho-D-glyceroyl phosphate. Reaction R01512 (NLA06_04560), as in step 7 of module M00001.
3. 3-Phospho-D-glyceroyl phosphate <=> D-Glyceraldehyde 3-phosphate. Reaction R01061 (gap), as in step 6 of module M00001.
4. D-Glyceraldehyde 3-phosphate <=> Glycerone phosphate. Reaction R01015 (tpiA), as in step 5 of module M00001.
5. D-Glyceraldehyde 3-phosphate + Glycerone phosphate <=> D-Fructose 1,6-bisphosphate. Reaction R01068 (fba, NLA06_15480, NLA06_14000), as in step 4 of module M00001.
6. D-Fructose 1,6-bisphosphate <=> D-Fructose 6-phosphate. D-Fructose 1,6-bisphosphate + H2O <=> D-Fructose 6-phosphate + Orthophosphate (R00762, EC 3.1.3.11). Catalysed by fructose-1,6-bisphosphatase II: glpX (NLA06_09360); fructose-1,6-bisphosphatase I: fbp (NLA06_07590).
7. D-Fructose 6-phosphate + D-Glyceraldehyde 3-phosphate <=> D-Erythrose 4-phosphate + D-Xylulose 5-phosphate. Reaction R01067 (tkt), as in step 8 of module M00004.
8. D-Erythrose 4-phosphate + Glycerone phosphate <=> Sedoheptulose 1,7-bisphosphate. Sedoheptulose 1,7-bisphosphate <=> Glycerone phosphate + D-Erythrose 4-phosphate (R01829, EC 4.1.2.13). Catalysed by fructose-bisphosphate aldolase, class II: fba; fructose-bisphosphate aldolase, class I: NLA06_15480.
9. From the product of step 7: D-Erythrose 4-phosphate + D-Fructose 6-phosphate <=> Sedoheptulose 7-phosphate + D-Glyceraldehyde 3-phosphate. Reaction R08575 (fsa), as in step 7 of module M00004.
10. From the product of step 8: Sedoheptulose 1,7-bisphosphate <=> Sedoheptulose 7-phosphate. Reaction R01845. No gene is listed for this step.
11. Sedoheptulose 7-phosphate + D-Glyceraldehyde 3-phosphate <=> D-Ribose 5-phosphate + D-Xylulose 5-phosphate. Reaction R01641 (tkt), as in step 6 of module M00004.
12. D-Ribose 5-phosphate <=> D-Ribulose 5-phosphate. Reaction R01056 (rpiB), as in step 5 of module M00004.
13. From the product of step 11: D-Xylulose 5-phosphate <=> D-Ribulose 5-phosphate. Reaction R01529 (rpe), as in step 4 of module M00004.
14. D-Ribulose 5-phosphate <=> D-Ribulose 1,5-bisphosphate. Reaction R01523. No gene is listed for this step.

Cobalamin biosynthesis, anaerobic, uroporphyrinogen III => sirohydrochlorin => cobyrinate a,c-diamide (module M00924, partly present):
1. Uroporphyrinogen III <=> Precorrin 2. 2 S-Adenosyl-L-methionine + Uroporphyrinogen III <=> 2 S-Adenosyl-L-homocysteine + Precorrin 2 (R03194, EC 2.1.1.107). Catalysed by uroporphyrinogen III methyltransferase / synthase: cobA (NLA06_00665).
2. Precorrin 2 <=> Sirohydrochlorin. Precorrin 2 + NAD+ <=> Sirohydrochlorin + NADH + H+ (R03947, EC 1.3.1.76). Catalysed by precorrin-2 dehydrogenase: NLA06_08765.
3. Sirohydrochlorin <=> Cobalt-sirohydrochlorin. Sirohydrochlorin + Cobalt ion <=> Cobalt-sirohydrochlorin + 2 H+ (R05807, EC 4.99.1.3). Catalysed by sirohydrochlorin cobaltochelatase: NLA06_08590.
4. Cobalt-sirohydrochlorin <=> Cobalt-factor III. Cobalt-sirohydrochlorin + S-Adenosyl-L-methionine <=> Cobalt-factor III + S-Adenosyl-L-homocysteine (R05808, EC 2.1.1.151). Catalysed by precorrin-2/cobalt-factor-2 C20-methyltransferase: cobI (NLA06_08610).
5. Cobalt-factor III <=> Cobalt-precorrin 4. S-Adenosyl-L-methionine + Cobalt-factor III + Reduced acceptor <=> S-Adenosyl-L-homocysteine + Cobalt-precorrin 4 + Acceptor (R11580, EC 2.1.1.272). Catalysed by precorrin-3B C17-methyltransferase / cobalt-factor III methyltransferase: cobJ (NLA06_08635).
6. Cobalt-precorrin 4 <=> Cobalt-precorrin 5A. Reaction R05810. No gene is listed for this step.
7. Cobalt-precorrin 5A <=> Cobalt-precorrin 5B. Reaction R07772. No gene is listed for this step.
8. Cobalt-precorrin 5B <=> Cobalt-precorrin 6. Cobalt-precorrin 5B + S-Adenosyl-L-methionine <=> Cobalt-precorrin 6 + S-Adenosyl-L-homocysteine (R07773, EC 2.1.1.195). Catalysed by cobalt-precorrin-5B (C1)-methyltransferase: NLA06_08620.
9. Cobalt-precorrin 6 <=> Cobalt-dihydro-precorrin 6. Reaction R05812. No gene is listed for this step.
10. Cobalt-dihydro-precorrin 6 <=> Cobalt-precorrin 7. Cobalt-dihydro-precorrin 6 + S-Adenosyl-L-methionine <=> Cobalt-precorrin 7 + S-Adenosyl-L-homocysteine + CO2 (R07774, EC 2.1.1.196). Catalysed by precorrin-6B C5,15-methyltransferase / cobalt-precorrin-6B C5,C15-methyltransferase: cbiE (NLA06_08625).
11. Cobalt-precorrin 7 <=> Cobalt-precorrin 8. Cobalt-precorrin 7 + S-Adenosyl-L-methionine <=> Cobalt-precorrin 8 + S-Adenosyl-L-homocysteine (R07775, EC 2.1.1.289). Catalysed by precorrin-6B C5,15-methyltransferase / cobalt-precorrin-6B C5,C15-methyltransferase: cbiE.
12. Cobalt-precorrin 8 <=> Cobyrinate (R05814, EC 5.4.99.60). Catalysed by precorrin-8X/cobalt-precorrin-8 methylmutase: NLA06_05150.
13. Cobyrinate <=> Cob(II)yrinate a,c diamide. Cobyrinate + 2 L-Glutamine + 2 ATP + 2 H2O <=> Cob(II)yrinate a,c diamide + 2 L-Glutamate + 2 ADP + 2 Orthophosphate (R05815, EC 6.3.5.11). Catalysed by cobyrinic acid a,c-diamide synthase: NLA06_08615, NLA06_11450.

Histidine biosynthesis, PRPP => histidine (module M00026, partly present):
1. 5-Phospho-alpha-D-ribose 1-diphosphate <=> 1-(5-Phospho-D-ribosyl)-ATP. 1-(5-Phospho-D-ribosyl)-ATP + Diphosphate <=> ATP + 5-Phospho-alpha-D-ribose 1-diphosphate (R01071, EC 2.4.2.17). Catalysed by ATP phosphoribosyltransferase: hisG (NLA06_15375).
2. 1-(5-Phospho-D-ribosyl)-ATP <=> Phosphoribosyl-AMP. Reaction R04035. No gene is listed for this step.
3. Phosphoribosyl-AMP <=> 5-(5-Phospho-D-ribosylaminoformimino)-1-(5-phosphoribosyl)-imidazole-4-carboxamide. Phosphoribosyl-AMP + H2O <=> 5-(5-Phospho-D-ribosylaminoformimino)-1-(5-phosphoribosyl)-imidazole-4-carboxamide (R04037, EC 3.5.4.19). Catalysed by phosphoribosyl-AMP cyclohydrolase: hisI (NLA06_15380).
4. 5-(5-Phospho-D-ribosylaminoformimino)-1-(5-phosphoribosyl)-imidazole-4-carboxamide <=> N-(5'-Phospho-D-1'-ribulosylformimino)-5-amino-1-(5''-phospho-D-ribosyl)-4-imidazolecarboxamide (R04640, EC 5.3.1.16). Catalysed by phosphoribosylformimino-5-aminoimidazole carboxamide ribotide isomerase: hisA (NLA06_12445).
5. N-(5'-Phospho-D-1'-ribulosylformimino)-5-amino-1-(5''-phospho-D-ribosyl)-4-imidazolecarboxamide <=> D-erythro-1-(Imidazol-4-yl)glycerol 3-phosphate. N-(5'-Phospho-D-1'-ribulosylformimino)-5-amino-1-(5''-phospho-D-ribosyl)-4-imidazolecarboxamide + L-Glutamine <=> D-erythro-1-(Imidazol-4-yl)glycerol 3-phosphate + 1-(5'-Phosphoribosyl)-5-amino-4-imidazolecarboxamide + L-Glutamate (R04558, EC 4.3.2.10). Catalysed by imidazole glycerol-phosphate synthase subunit HisF: hisF (NLA06_17355); imidazole glycerol-phosphate synthase subunit HisH: hisH (NLA06_17360).
6. D-erythro-1-(Imidazol-4-yl)glycerol 3-phosphate <=> 3-(Imidazol-4-yl)-2-oxopropyl phosphate. D-erythro-1-(Imidazol-4-yl)glycerol 3-phosphate <=> 3-(Imidazol-4-yl)-2-oxopropyl phosphate + H2O (R03457, EC 4.2.1.19). Catalysed by imidazoleglycerol-phosphate dehydratase: hisB (NLA06_12455).
7. 3-(Imidazol-4-yl)-2-oxopropyl phosphate <=> L-Histidinol phosphate. L-Histidinol phosphate + 2-Oxoglutarate <=> 3-(Imidazol-4-yl)-2-oxopropyl phosphate + L-Glutamate (R03243, EC 2.6.1.9). Catalysed by histidinol-phosphate aminotransferase: hisC (NLA06_10355).
8. L-Histidinol phosphate <=> L-Histidinol. L-Histidinol phosphate + H2O <=> L-Histidinol + Orthophosphate (R03013, EC 3.1.3.15). Catalysed by histidinol-phosphatase (PHP family): NLA06_17035.
9. L-Histidinol <=> L-Histidinal. L-Histidinol + NAD+ <=> L-Histidinal + NADH + H+ (R03012, EC 1.1.1.23). Catalysed by histidinol dehydrogenase: hisD (NLA06_11310).
10. L-Histidinal <=> L-Histidine. L-Histidinal + H2O + NAD+ <=> L-Histidine + NADH + H+ (R01163, EC 1.1.1.23). Catalysed by histidinol dehydrogenase: hisD.

KDO2-lipid A biosynthesis, Raetz pathway, LpxL-LpxM type (module M00060, partly present):
1. UDP-N-acetyl-alpha-D-glucosamine <=> UDP-3-O-(3-hydroxytetradecanoyl)-N-acetylglucosamine. (3R)-3-Hydroxytetradecanoyl-[acyl-carrier protein] + UDP-N-acetyl-alpha-D-glucosamine <=> Acyl-carrier protein + UDP-3-O-(3-hydroxytetradecanoyl)-N-acetylglucosamine (R04567, EC 2.3.1.129). Catalysed by UDP-N-acetylglucosamine acyltransferase: lpxA (NLA06_16780).
2. UDP-3-O-(3-hydroxytetradecanoyl)-N-acetylglucosamine <=> UDP-3-O-(3-hydroxytetradecanoyl)-D-glucosamine. UDP-3-O-(3-hydroxytetradecanoyl)-N-acetylglucosamine + H2O <=> UDP-3-O-(3-hydroxytetradecanoyl)-D-glucosamine + Acetate (R04587, EC 3.5.1.108). Catalysed by UDP-3-O-[3-hydroxymyristoyl] N-acetylglucosamine deacetylase: lpxC (NLA06_13900).
3. UDP-3-O-(3-hydroxytetradecanoyl)-D-glucosamine <=> UDP-2,3-bis(3-hydroxytetradecanoyl)glucosamine. UDP-3-O-(3-hydroxytetradecanoyl)-D-glucosamine + (3R)-3-Hydroxytetradecanoyl-[acyl-carrier protein] <=> UDP-2,3-bis(3-hydroxytetradecanoyl)glucosamine + Acyl-carrier protein (R04550, EC 2.3.1.191). Catalysed by UDP-3-O-[3-hydroxymyristoyl] glucosamine N-acyltransferase: lpxD (NLA06_16790).
4. UDP-2,3-bis(3-hydroxytetradecanoyl)glucosamine <=> Lipid X. UDP-2,3-bis(3-hydroxytetradecanoyl)glucosamine + H2O <=> UMP + Lipid X (R04549, EC 3.6.1.54). Catalysed by UDP-2,3-diacylglucosamine hydrolase: lpxI (NLA06_16775).
5. UDP-2,3-bis(3-hydroxytetradecanoyl)glucosamine + Lipid X <=> Lipid A disaccharide. UDP-2,3-bis(3-hydroxytetradecanoyl)glucosamine + Lipid X <=> UDP + Lipid A disaccharide (R04606, EC 2.4.1.182). Catalysed by lipid-A-disaccharide synthase: lpxB (NLA06_00800).
6. Lipid A disaccharide <=> 2,3,2'3'-Tetrakis(3-hydroxytetradecanoyl)-D-glucosaminyl-1,6-beta-D-glucosamine 1,4'-bisphosphate. ATP + Lipid A disaccharide <=> ADP + 2,3,2'3'-Tetrakis(3-hydroxytetradecanoyl)-D-glucosaminyl-1,6-beta-D-glucosamine 1,4'-bisphosphate (R04657, EC 2.7.1.130). Catalysed by tetraacyldisaccharide 4'-kinase: lpxK (NLA06_15740).
7. 2,3,2'3'-Tetrakis(3-hydroxytetradecanoyl)-D-glucosaminyl-1,6-beta-D-glucosamine 1,4'-bisphosphate <=> 3-Deoxy-D-manno-octulosonyl-lipid IV(A). 2,3,2'3'-Tetrakis(3-hydroxytetradecanoyl)-D-glucosaminyl-1,6-beta-D-glucosamine 1,4'-bisphosphate + CMP-3-deoxy-D-manno-octulosonate <=> 3-Deoxy-D-manno-octulosonyl-lipid IV(A) + CMP (R04658, EC 2.4.99.12). Catalysed by 3-deoxy-D-manno-octulosonic-acid transferase: NLA06_12280.
8. 3-Deoxy-D-manno-octulosonyl-lipid IV(A) <=> KDO2-lipid IVA. 3-Deoxy-D-manno-octulosonyl-lipid IV(A) + CMP-3-deoxy-D-manno-octulosonate <=> KDO2-lipid IVA + CMP (R05074, EC 2.4.99.13). Catalysed by 3-deoxy-D-manno-octulosonic-acid transferase: NLA06_12280.
9. KDO2-lipid IVA <=> Lauroyl-KDO2-lipid IV(A). Dodecanoyl-[acyl-carrier protein] + KDO2-lipid IVA <=> Lauroyl-KDO2-lipid IV(A) + Acyl-carrier protein (R05146, EC 2.3.1.241). Catalysed by Kdo2-lipid IVA lauroyltransferase/acyltransferase: NLA06_08330.
10. Lauroyl-KDO2-lipid IV(A) <=> KDO2-lipid A. Reaction R05075. No gene is listed for this step.

Lysine biosynthesis, succinyl-DAP pathway, aspartate => lysine (module M00016, partly present):
1. L-Aspartate <=> 4-Phospho-L-aspartate. Reaction R00480 (NLA06_03685, NLA06_06995), as in step 1 of module M00527.
2. 4-Phospho-L-aspartate <=> L-Aspartate 4-semialdehyde. Reaction R02291 (NLA06_08810), as in step 2 of module M00527.
3. L-Aspartate 4-semialdehyde <=> (2S,4S)-4-Hydroxy-2,3,4,5-tetrahydrodipicolinate. Reaction R10147 (dapA), as in step 3 of module M00527.
4. (2S,4S)-4-Hydroxy-2,3,4,5-tetrahydrodipicolinate <=> 2,3,4,5-Tetrahydrodipicolinate. Reaction R04198 (dapB), as in step 4 of module M00527. Alternatively: Reaction R04199 (dapB), as in step 4 of module M00527.
5. 2,3,4,5-Tetrahydrodipicolinate <=> N-Succinyl-2-L-amino-6-oxoheptanedioate. Reaction R04365. No gene is listed for this step.
6. N-Succinyl-2-L-amino-6-oxoheptanedioate <=> N-Succinyl-LL-2,6-diaminoheptanedioate. N-Succinyl-LL-2,6-diaminoheptanedioate + 2-Oxoglutarate <=> N-Succinyl-2-L-amino-6-oxoheptanedioate + L-Glutamate (R04475, EC 2.6.1.17). Catalysed by acetylornithine/N-succinyldiaminopimelate aminotransferase: NLA06_14320.
7. N-Succinyl-LL-2,6-diaminoheptanedioate <=> LL-2,6-Diaminoheptanedioate. N-Succinyl-LL-2,6-diaminoheptanedioate + H2O <=> Succinate + LL-2,6-Diaminoheptanedioate (R02734, EC 3.5.1.18). Catalysed by succinyl-diaminopimelate desuccinylase: NLA06_02770.
8. LL-2,6-Diaminoheptanedioate <=> meso-2,6-Diaminoheptanedioate. Reaction R02735 (dapF), as in step 6 of module M00527.
9. meso-2,6-Diaminoheptanedioate <=> L-Lysine. Reaction R00451 (lysA), as in step 7 of module M00527.

Riboflavin biosynthesis, plants and bacteria, GTP => riboflavin/FMN/FAD (module M00125, partly present):
1. GTP <=> 2,5-Diamino-6-(5-phospho-D-ribosylamino)pyrimidin-4(3H)-one. GTP + 4 H2O <=> Formate + 2,5-Diamino-6-(5-phospho-D-ribosylamino)pyrimidin-4(3H)-one + 2 Orthophosphate (R00425, EC 3.5.4.25). Catalysed by 3,4-dihydroxy 2-butanone 4-phosphate synthase / GTP cyclohydrolase II: NLA06_00305.
2. 2,5-Diamino-6-(5-phospho-D-ribosylamino)pyrimidin-4(3H)-one <=> 5-Amino-6-(5'-phosphoribosylamino)uracil. 2,5-Diamino-6-(5-phospho-D-ribosylamino)pyrimidin-4(3H)-one + H2O <=> 5-Amino-6-(5'-phosphoribosylamino)uracil + Ammonia (R03459, EC 3.5.4.26). Catalysed by diaminohydroxyphosphoribosylaminopyrimidine deaminase / 5-amino-6-(5-phosphoribosylamino)uracil reductase: ribD (NLA06_00315).
3. 5-Amino-6-(5'-phosphoribosylamino)uracil <=> 5-Amino-6-(5'-phospho-D-ribitylamino)uracil. 5-Amino-6-(5'-phospho-D-ribitylamino)uracil + NADP+ <=> 5-Amino-6-(5'-phosphoribosylamino)uracil + NADPH + H+ (R03458, EC 1.1.1.193). Catalysed by diaminohydroxyphosphoribosylaminopyrimidine deaminase / 5-amino-6-(5-phosphoribosylamino)uracil reductase: ribD.
4. 5-Amino-6-(5'-phospho-D-ribitylamino)uracil <=> 5-Amino-6-(1-D-ribitylamino)uracil. Reaction R07280. No gene is listed for this step.
5. New starting compound: D-Ribulose 5-phosphate <=> L-3,4-Dihydroxybutan-2-one 4-phosphate. D-Ribulose 5-phosphate <=> L-3,4-Dihydroxybutan-2-one 4-phosphate + Formate (R07281, EC 4.1.99.12). Catalysed by 3,4-dihydroxy 2-butanone 4-phosphate synthase: ribB (NLA06_04475); 3,4-dihydroxy 2-butanone 4-phosphate synthase / GTP cyclohydrolase II: NLA06_00305.
6. 5-Amino-6-(1-D-ribitylamino)uracil + L-3,4-Dihydroxybutan-2-one 4-phosphate <=> 6,7-Dimethyl-8-(D-ribityl)lumazine. 5-Amino-6-(1-D-ribitylamino)uracil + L-3,4-Dihydroxybutan-2-one 4-phosphate <=> 6,7-Dimethyl-8-(D-ribityl)lumazine + 2 H2O + Orthophosphate (R04457, EC 2.5.1.78). Catalysed by 6,7-dimethyl-8-ribityllumazine synthase: ribE (NLA06_00300).
7. 6,7-Dimethyl-8-(D-ribityl)lumazine <=> Riboflavin. 2 6,7-Dimethyl-8-(D-ribityl)lumazine <=> Riboflavin + 5-Amino-6-(1-D-ribitylamino)uracil (R00066, EC 2.5.1.9). Catalysed by riboflavin synthase: NLA06_00310.
8. Riboflavin <=> FMN. ATP + Riboflavin <=> ADP + FMN (R00549, EC 2.7.1.26). Catalysed by riboflavin kinase / FMN adenylyltransferase: NLA06_14785.
9. FMN <=> FAD. ATP + FMN <=> Diphosphate + FAD (R00161, EC 2.7.7.2). Catalysed by riboflavin kinase / FMN adenylyltransferase: NLA06_14785.

Deoxyribonucleotide biosynthesis, ADP/GDP/CDP/UDP => dATP/dGTP/dCTP/dUTP (module M00053, partly present):
1. ADP <=> dADP. dADP + Thioredoxin disulfide + H2O <=> Thioredoxin + ADP (R02017, EC 1.17.4.1). Catalysed by ribonucleoside-diphosphate reductase alpha chain: NLA06_15515.
2. dADP <=> dATP. ATP + dADP <=> ADP + dATP (R01137, EC 2.7.4.6). Catalysed by nucleoside-diphosphate kinase: ndk.
3. New starting compound: GDP <=> dGDP. dGDP + Thioredoxin disulfide + H2O <=> GDP + Thioredoxin (R02019, EC 1.17.4.1). Catalysed by ribonucleoside-diphosphate reductase alpha chain: NLA06_15515.
4. dGDP <=> dGTP. ATP + dGDP <=> ADP + dGTP (R01857, EC 2.7.4.6). Catalysed by nucleoside-diphosphate kinase: ndk.
5. New starting compound: CDP <=> dCDP. dCDP + Thioredoxin disulfide + H2O <=> Thioredoxin + CDP (R02024, EC 1.17.4.1). Catalysed by ribonucleoside-diphosphate reductase alpha chain: NLA06_15515.
6. dCDP <=> dCTP. ATP + dCDP <=> ADP + dCTP (R02326, EC 2.7.4.6). Catalysed by nucleoside-diphosphate kinase: ndk.
7. New starting compound: UDP <=> dUDP. dUDP + Thioredoxin disulfide + H2O <=> Thioredoxin + UDP (R02018, EC 1.17.4.1). Catalysed by ribonucleoside-diphosphate reductase alpha chain: NLA06_15515.
8. dUDP <=> dUTP. ATP + dUDP <=> ADP + dUTP (R02331, EC 2.7.4.6). Catalysed by nucleoside-diphosphate kinase: ndk.

Cobalamin biosynthesis, cobyrinate a,c-diamide => cobalamin (module M00122, partly present):
1. Cob(II)yrinate a,c diamide <=> Adenosyl cobyrinate a,c diamide. 2 ATP + 2 Cob(II)yrinate a,c diamide + [Reduced NADPH---hemoprotein reductase] <=> 2 Triphosphate + 2 Adenosyl cobyrinate a,c diamide + [Oxidized NADPH---hemoprotein reductase] (R12184, EC 2.5.1.17). Catalysed by cob(I)alamin adenosyltransferase: NLA06_00220.
2. Adenosyl cobyrinate a,c diamide <=> Adenosyl cobyrinate hexaamide. Reaction R05225. No gene is listed for this step.
3. Adenosyl cobyrinate hexaamide <=> Adenosyl cobinamide. ATP + Adenosyl cobyrinate hexaamide + (R)-1-Aminopropan-2-ol <=> ADP + Orthophosphate + Adenosyl cobinamide (R07302, EC 6.3.1.10). Catalysed by adenosylcobinamide-phosphate synthase: cbiB (NLA06_14390).
4. Adenosyl cobinamide <=> Adenosyl cobinamide phosphate. Adenosyl cobinamide + ATP <=> Adenosyl cobinamide phosphate + ADP (R05221, EC 2.7.1.156). Catalysed by adenosylcobinamide kinase / adenosylcobinamide-phosphate guanylyltransferase: NLA06_15545. Alternatively: Adenosyl cobinamide + GTP <=> Adenosyl cobinamide phosphate + GDP (R06558, EC 2.7.1.156). Catalysed by adenosylcobinamide kinase / adenosylcobinamide-phosphate guanylyltransferase: NLA06_15545.
- Alternative to steps 3-4: Adenosyl cobyrinate hexaamide <=> Adenosyl cobinamide phosphate. Adenosyl cobyrinate hexaamide + D-1-Aminopropan-2-ol O-phosphate + ATP <=> Adenosyl cobinamide phosphate + ADP + Orthophosphate (R06529, EC 6.3.1.10). Catalysed by adenosylcobinamide-phosphate synthase: cbiB.
5. Adenosyl cobinamide phosphate <=> Adenosine-GDP-cobinamide. Adenosyl cobinamide phosphate + GTP <=> Adenosine-GDP-cobinamide + Diphosphate (R05222, EC 2.7.7.62). Catalysed by adenosylcobinamide kinase / adenosylcobinamide-phosphate guanylyltransferase: NLA06_15545.
6. New starting compound: Dimethylbenzimidazole <=> N1-(5-Phospho-alpha-D-ribosyl)-5,6-dimethylbenzimidazole. Nicotinate D-ribonucleotide + Dimethylbenzimidazole <=> Nicotinate + N1-(5-Phospho-alpha-D-ribosyl)-5,6-dimethylbenzimidazole + H+ (R04148, EC 2.4.2.21). Catalysed by nicotinate-nucleotide--dimethylbenzimidazole phosphoribosyltransferase: cobT (NLA06_10260).
7. N1-(5-Phospho-alpha-D-ribosyl)-5,6-dimethylbenzimidazole <=> alpha-Ribazole. Reaction R04594. No gene is listed for this step.
8. Adenosine-GDP-cobinamide + alpha-Ribazole <=> Cobamide coenzyme. Cobamide coenzyme + GMP <=> Adenosine-GDP-cobinamide + alpha-Ribazole (R05223, EC 2.7.8.26). Catalysed by adenosylcobinamide-GDP ribazoletransferase: NLA06_01680.

Pimeloyl-ACP biosynthesis, BioC-BioH pathway, malonyl-ACP => pimeloyl-ACP (module M00572, partly present):
1. Malonyl-[acyl-carrier protein] <=> Malonyl-[acp] methyl ester. Reaction R09543. No gene is listed for this step.
2. Malonyl-[acp] methyl ester <=> 3-Ketoglutaryl-[acp] methyl ester. Malonyl-[acp] methyl ester + Malonyl-[acyl-carrier protein] <=> 3-Ketoglutaryl-[acp] methyl ester + CO2 + Acyl-carrier protein (R10115, EC 2.3.1.179). Catalysed by 3-oxoacyl-[acyl-carrier-protein] synthase II: fabF, NLA06_07670.
3. 3-Ketoglutaryl-[acp] methyl ester <=> 3-Hydroxyglutaryl-[acp] methyl ester. 3-Ketoglutaryl-[acp] methyl ester + NADPH + H+ <=> 3-Hydroxyglutaryl-[acp] methyl ester + NADP+ (R10116, EC 1.1.1.100). Catalysed by 3-oxoacyl-[acyl-carrier protein] reductase: fabG, NLA06_07660.
4. 3-Hydroxyglutaryl-[acp] methyl ester <=> Enoylglutaryl-[acp] methyl ester. 3-Hydroxyglutaryl-[acp] methyl ester <=> Enoylglutaryl-[acp] methyl ester + H2O (R10117, EC 4.2.1.59). Catalysed by 3-hydroxyacyl-[acyl-carrier-protein] dehydratase: fabZ.
5. Enoylglutaryl-[acp] methyl ester <=> Glutaryl-[acp] methyl ester. Enoylglutaryl-[acp] methyl ester + NADPH + H+ <=> Glutaryl-[acp] methyl ester + NADP+ (R10118, EC 1.3.1.10). Catalysed by enoyl-[acyl-carrier protein] reductase I: NLA06_11320.
6. Glutaryl-[acp] methyl ester <=> 3-Ketopimeloyl-[acp] methyl ester. Glutaryl-[acp] methyl ester + Malonyl-[acyl-carrier protein] <=> 3-Ketopimeloyl-[acp] methyl ester + CO2 + Acyl-carrier protein (R10119, EC 2.3.1.179). Catalysed by 3-oxoacyl-[acyl-carrier-protein] synthase II: fabF, NLA06_07670.
7. 3-Ketopimeloyl-[acp] methyl ester <=> 3-Hydroxypimeloyl-[acp] methyl ester. 3-Ketopimeloyl-[acp] methyl ester + NADPH + H+ <=> 3-Hydroxypimeloyl-[acp] methyl ester + NADP+ (R10120, EC 1.1.1.100). Catalysed by 3-oxoacyl-[acyl-carrier protein] reductase: fabG, NLA06_07660.
8. 3-Hydroxypimeloyl-[acp] methyl ester <=> Enoylpimeloyl-[acp] methyl ester. 3-Hydroxypimeloyl-[acp] methyl ester <=> Enoylpimeloyl-[acp] methyl ester + H2O (R10121, EC 4.2.1.59). Catalysed by 3-hydroxyacyl-[acyl-carrier-protein] dehydratase: fabZ.
9. Enoylpimeloyl-[acp] methyl ester <=> Pimeloyl-[acyl-carrier protein] methyl ester. Enoylpimeloyl-[acp] methyl ester + NADPH + H+ <=> Pimeloyl-[acyl-carrier protein] methyl ester + NADP+ (R10122, EC 1.3.1.10). Catalysed by enoyl-[acyl-carrier protein] reductase I: NLA06_11320.
10. Pimeloyl-[acyl-carrier protein] methyl ester <=> Pimeloyl-[acyl-carrier protein]. Reaction R09725. No gene is listed for this step.

Methionine biosynthesis, aspartate => homoserine => methionine (module M00017, partly present):
1. L-Aspartate <=> 4-Phospho-L-aspartate. Reaction R00480 (NLA06_03685, NLA06_06995), as in step 1 of module M00527.
2. 4-Phospho-L-aspartate <=> L-Aspartate 4-semialdehyde. Reaction R02291 (NLA06_08810), as in step 2 of module M00527.
3. L-Aspartate 4-semialdehyde <=> L-Homoserine. L-Homoserine + NAD+ <=> L-Aspartate 4-semialdehyde + NADH + H+ (R01773, EC 1.1.1.3). Catalysed by homoserine dehydrogenase: NLA06_16835. Alternatively: L-Homoserine + NADP+ <=> L-Aspartate 4-semialdehyde + NADPH + H+ (R01775, EC 1.1.1.3). Catalysed by homoserine dehydrogenase: NLA06_16835.
4. L-Homoserine <=> O-Succinyl-L-homoserine. Succinyl-CoA + L-Homoserine <=> CoA + O-Succinyl-L-homoserine (R01777, EC 2.3.1.46). Catalysed by homoserine O-acetyltransferase/O-succinyltransferase: NLA06_02365.
5. O-Succinyl-L-homoserine <=> L-Cystathionine. Reaction R03260. No gene is listed for this step.
6. From the product of step 3: L-Homoserine <=> O-Phospho-L-homoserine. Reaction R01771. No gene is listed for this step.
7. O-Phospho-L-homoserine <=> L-Cystathionine. Reaction R13363. No gene is listed for this step.
8. L-Cystathionine <=> L-Homocysteine. L-Cystathionine + H2O <=> L-Homocysteine + Ammonia + Pyruvate (R01286, EC 4.4.1.13). Catalysed by cysteine-S-conjugate beta-lyase: metC (NLA06_10800).
9. L-Homocysteine <=> L-Methionine. 5-Methyltetrahydrofolate + L-Homocysteine <=> Tetrahydrofolate + L-Methionine (R00946, EC 2.1.1.13). Catalysed by 5-methyltetrahydrofolate--homocysteine methyltransferase: NLA06_09320; methionine synthase / methylenetetrahydrofolate reductase (NADH): NLA06_03310.

Siroheme biosynthesis, glutamyl-tRNA => siroheme (module M00846, partly present):
1. L-Glutamyl-tRNA(Glu) <=> (S)-4-Amino-5-oxopentanoate. L-Glutamyl-tRNA(Glu) + NADPH + H+ <=> (S)-4-Amino-5-oxopentanoate + tRNA(Glu) + NADP+ (R04109, EC 1.2.1.70). Catalysed by glutamyl-tRNA reductase: hemA (NLA06_08775).
2. (S)-4-Amino-5-oxopentanoate <=> 5-Aminolevulinate. 5-Aminolevulinate <=> (S)-4-Amino-5-oxopentanoate (R02272, EC 5.4.3.8). Catalysed by glutamate-1-semialdehyde 2,1-aminomutase: hemL (NLA06_14985).
3. 5-Aminolevulinate <=> Porphobilinogen. 2 5-Aminolevulinate <=> Porphobilinogen + 2 H2O (R00036, EC 4.2.1.24). Catalysed by porphobilinogen synthase: hemB (NLA06_00960).
4. Porphobilinogen <=> Hydroxymethylbilane. 4 Porphobilinogen + H2O <=> Hydroxymethylbilane + 4 Ammonia (R00084, EC 2.5.1.61). Catalysed by hydroxymethylbilane synthase: hemC (NLA06_10265).
5. Hydroxymethylbilane <=> Uroporphyrinogen III. Hydroxymethylbilane <=> Uroporphyrinogen III + H2O (R03165, EC 4.2.1.75). Catalysed by uroporphyrinogen III methyltransferase / synthase: cobA.
6. Uroporphyrinogen III <=> Precorrin 2. Reaction R03194 (cobA), as in step 1 of module M00924.
7. Precorrin 2 <=> Sirohydrochlorin. Reaction R03947 (NLA06_08765), as in step 2 of module M00924.
8. Sirohydrochlorin <=> Siroheme. Reaction R02864. No gene is listed for this step.

Cobalamin biosynthesis, aerobic, uroporphyrinogen III => precorrin 2 => cobyrinate a,c-diamide (module M00925, partly present):
1. Uroporphyrinogen III <=> Precorrin 2. Reaction R03194 (cobA), as in step 1 of module M00924.
2. Precorrin 2 <=> Precorrin 3A. S-Adenosyl-L-methionine + Precorrin 2 <=> S-Adenosyl-L-homocysteine + Precorrin 3A + H+ (R03948, EC 2.1.1.130). Catalysed by precorrin-2/cobalt-factor-2 C20-methyltransferase: cobI.
3. Precorrin 3A <=> Precorrin 3B. Reaction R05217. No gene is listed for this step.
4. Precorrin 3B <=> Precorrin 4. S-Adenosyl-L-methionine + Precorrin 3B <=> S-Adenosyl-L-homocysteine + Precorrin 4 (R05180, EC 2.1.1.131). Catalysed by precorrin-3B C17-methyltransferase / cobalt-factor III methyltransferase: cobJ.
5. Precorrin 4 <=> Precorrin 5. Reaction R05181. No gene is listed for this step.
6. Precorrin 5 <=> Precorrin 6X. Reaction R05219. No gene is listed for this step.
7. Precorrin 6X <=> Precorrin 6Y. Reaction R05150. No gene is listed for this step.
8. Precorrin 6Y <=> Precorrin 8X. 2 S-Adenosyl-L-methionine + Precorrin 6Y <=> 2 S-Adenosyl-L-homocysteine + Precorrin 8X + CO2 (R05149, EC 2.1.1.132). Catalysed by precorrin-6B C5,15-methyltransferase / cobalt-precorrin-6B C5,C15-methyltransferase: cbiE.
9. Precorrin 8X <=> Hydrogenobyrinate (R05177, EC 5.4.99.61). Catalysed by precorrin-8X/cobalt-precorrin-8 methylmutase: NLA06_05150.
10. Hydrogenobyrinate <=> Hydrogenobyrinate a,c diamide. Hydrogenobyrinate + 2 L-Glutamine + 2 ATP + 2 H2O <=> Hydrogenobyrinate a,c diamide + 2 Orthophosphate + 2 L-Glutamate + 2 ADP (R05224, EC 6.3.5.9). Catalysed by cobyrinic acid a,c-diamide synthase: NLA06_08615, NLA06_11450.
11. Hydrogenobyrinate a,c diamide <=> Cob(II)yrinate a,c diamide. Hydrogenobyrinate a,c diamide + Cobalt ion + ATP + H2O <=> Cob(II)yrinate a,c diamide + Orthophosphate + ADP + H+ (R05227, EC 6.6.1.2). Catalysed by cobaltochelatase CobS: NLA06_01770.

Thiamine biosynthesis, prokaryotes, AIR (+ DXP/tyrosine) => TMP/TPP (module M00127, partly present):
1. Sulfur-carrier protein <=> Adenylyl-[sulfur-carrier protein]. Sulfur-carrier protein + ATP <=> Adenylyl-[sulfur-carrier protein] + Diphosphate (R07459, EC 2.7.7.73). Catalysed by sulfur carrier protein ThiS adenylyltransferase: thiF (NLA06_04010).
2. Adenylyl-[sulfur-carrier protein] <=> Thiocarboxy-[sulfur-carrier protein]. Reaction R07461. No gene is listed for this step.
3. New starting compound: L-Tyrosine <=> Iminoglycine. L-Tyrosine + S-Adenosyl-L-methionine + Reduced acceptor <=> Iminoglycine + 4-Cresol + 5'-Deoxyadenosine + L-Methionine + Acceptor (R10246, EC 4.1.99.19). Catalysed by 2-iminoacetate synthase: thiH (NLA06_04015).
4. 1-Deoxy-D-xylulose 5-phosphate + Iminoglycine + Thiocarboxy-[sulfur-carrier protein] <=> 2-[(2R,5Z)-2-Carboxy-4-methylthiazol-5(2H)-ylidene]ethyl phosphate. 1-Deoxy-D-xylulose 5-phosphate + Iminoglycine + Thiocarboxy-[sulfur-carrier protein] <=> 2-[(2R,5Z)-2-Carboxy-4-methylthiazol-5(2H)-ylidene]ethyl phosphate + Sulfur-carrier protein + 2 H2O (R10247, EC 2.8.1.10). Catalysed by thiazole synthase: NLA06_04020.
5. 2-[(2R,5Z)-2-Carboxy-4-methylthiazol-5(2H)-ylidene]ethyl phosphate <=> 2-(2-Carboxy-4-methylthiazol-5-yl)ethyl phosphate. Reaction R09977. No gene is listed for this step.
